# Cardiolipin Biosynthesis CL(i-15:0/i-15:0/18:2(9Z,11Z)/23:0) (PW539341)

Organism: Mus musculus
Category: Metabolic
Propagated by homology from PW450942

## Description
Cardiolipin (CL) is an important component of the inner mitochondrial membrane where it constitutes about 20% of the total lipid composition. It is essential for the optimal function of numerous enzymes that are involved in mitochondrial energy metabolism (Wikipedia). Cardiolipin biosynthesis occurs mainly in the mitochondria, but there also exists an alternative synthesis route for CDP-diacylglycerol that takes place in the endoplasmic reticulum. This second route may supplement this pathway. All membrane-localized enzymes are coloured dark green in the image. First, dihydroxyacetone phosphate (or glycerone phosphate) from glycolysis is used by the cytosolic enzyme glycerol-3-phosphate dehydrogenase [NAD(+)] to synthesize sn-glycerol 3-phosphate. Second, the mitochondrial outer membrane enzyme glycerol-3-phosphate acyltransferase esterifies an acyl-group to the sn-1 position of sn-glycerol 3-phosphate to form 1-acyl-sn-glycerol 3-phosphate (lysophosphatidic acid or LPA). Third, the enzyme 1-acyl-sn-glycerol-3-phosphate acyltransferase converts LPA into phosphatidic acid (PA or 1,2-diacyl-sn-glycerol 3-phosphate) by esterifying an acyl-group to the sn-2 position of the glycerol backbone. PA is then transferred to the inner mitochondrial membrane to continue cardiolipin synthesis. Fourth, magnesium-dependent phosphatidate cytidylyltransferase catalyzes the conversion of PA into CDP-diacylglycerol. Fifth, CDP-diacylglycerol--glycerol-3-phosphate 3-phosphatidyltransferase synthesizes phosphatidylglycerophosphate (PGP). Sixth, phosphatidylglycerophosphatase and protein-tyrosine phosphatase dephosphorylates PGP to form phosphatidylglycerol (PG). Last, cardiolipin synthase catalyzes the synthesis of cardiolipin by transferring a phosphatidyl group from a second CDP-diacylglycerol to PG. It requires a divalent metal cation cofactor.

## Reactions among these elements
1. Dihydroxyacetone phosphate + NADH => Glycerol 3-phosphate + NAD; enzyme: Glycerol-3-phosphate dehydrogenase [NAD(+)], cytoplasmic (Gpd1)
2. Isopentadecanoyl-CoA + Glycerol 3-phosphate => Coenzyme A + LysoPA(i-15:0/0:0); enzyme: Glycerol-3-phosphate acyltransferase

## Proteins
Glycerol-3-phosphate dehydrogenase [NAD(+)], cytoplasmic (Gpd1, P13707); Glycerol-3-phosphate dehydrogenase [NAD(+)], cytoplasmic (Gpd1, Q5DTS5); 1-Acyl-sn-glycerol-3-phosphate acyltransferase epsilon (Agpat5, Q9D1E8); 1-acyl-sn-glycerol-3-phosphate acyltransferase epsilon (Agpat5, Q8CGN6); Phosphatidate cytidylyltransferase 2 (Cds2, Q99L43); Phosphatidate cytidylyltransferase 2 (Cds2, Q6NSU1); CDP-diacylglycerol--glycerol-3-phosphate 3-phosphatidyltransferase, mitochondrial (Pgs1, Q8BHF7); CDP-diacylglycerol--glycerol-3-phosphate 3-phosphatidyltransferase, mitochondrial (Pgs1, Q8R4R7); Phosphatidylglycerophosphatase and protein-tyrosine phosphatase 1 (Ptpmt1, Q66GT5); Phosphatidylglycerophosphatase and protein-tyrosine phosphatase 1 (Ptpmt1, Q9D622); Glycerol-3-phosphate acyltransferase; Cardiolipin synthase

## Genes in the diagram
Gpam, Crls1

## Metabolites
CDP-DG(i-15:0/i-15:0); Coenzyme A; Cytidine monophosphate; Cytidine triphosphate; Dihydroxyacetone phosphate; Glycerol 3-phosphate; Hydrogen Ion; Isopentadecanoyl-CoA; LysoPA(i-15:0/0:0); NAD; NADH; PA(i-15:0/i-15:0); PG(16:0/16:0); Phosphate; Pyrophosphate; Water